SRR9222392.asm1 (Gibbons-Lab/2021_microbiome_course_data): Folate biosynthesis
Organism: an organism or community that the file does not name
7 reactions and 4 genes.
The model file names no subsystems; reactions are grouped by the subsystem or pathway that their identifiers have in BiGG, VMH, KEGG or MetaCyc, so a group may be only a fragment of its pathway.

- 4-aminobenzoate-glutamate + H2O + H+ <-> 4-Aminobenzoate + D-Glutamate in the cytosol. DACL, no gene assigned.
- 2 Amino 4 hydroxy 6 hydroxymethyl 7 8 dihydropteridine + 4-Aminobenzoate -> Dihydropteroate + H2O in the cytosol. Dihydropteroate synthase, encoded by k79_403_55. MetaNetX MNXR142732.
- Folate + H+ + NADH -> 7,8-Dihydrofolate + NAD+ in the cytosol. Dihydrofolate:NAD+ oxidoreductase (EC 1.5.1.3), encoded by k79_797_126 or k79_797_127. KEGG R02235; MetaNetX MNXR97399.
- Dihydroneopterin -> 2 Amino 4 hydroxy 6 hydroxymethyl 7 8 dihydropteridine + Glycolaldehyde in the cytosol. Dihydroneopterin aldolase, encoded by k79_403_57. MetaNetX MNXR138235.
- Chorismate + Ammonium -> 4-amino-4-deoxychorismate + H2O in the cytosol. PABB (EC 2.6.1.85), no gene assigned. KEGG R05552; MetaNetX MNXR102311.
- Folate + 2 H+ + 2 NADH -> 2 NAD+ + 5,6,7,8-Tetrahydrofolate in the cytosol. 5,6,7,8-Tetrahydrofolate:NAD+ oxidoreductase (EC 1.5.1.3), encoded by k79_797_126 or k79_797_127. KEGG R00937; MetaNetX MNXR104809.
- Folate + 2 H+ + 2 NADPH -> 2 NADP+ + 5,6,7,8-Tetrahydrofolate in the cytosol. 5,6,7,8-Tetrahydrofolate:NADP+ oxidoreductase (EC 1.5.1.3), encoded by k79_797_126 or k79_797_127. KEGG R00940; MetaNetX MNXR104810.

Genes: k79_797_126, k79_797_127, k79_403_57, k79_403_55